One subsystem of HS (PaulineGHG/aucomana), a genome-scale metabolic model of an organism or community that the file does not name: 13 reactions and 25 genes.

- (S)-malate + NAD+ => pyruvate + CO2 + NADH in the cytosol. malate dehydrogenase (oxaloacetate-decarboxylating), encoded by EcHS_A1564.
- H2O + ATP + pyruvate <=> 2 H+ + phosphate + phosphoenolpyruvate + AMP in the cytosol. phosphoenolpyruvate synthase, encoded by EcHS_A1781.
- 2-phospho-D-glycerate <=> H2O + phosphoenolpyruvate in the cytosol. phosphopyruvate hydratase, encoded by (EcHS_A1654) or (EcHS_A2923).
- 2-phospho-D-glycerate <=> 3-phospho-D-glycerate in the cytosol. 2,3-bisphosphoglycerate-dependent phosphoglycerate mutase, encoded by (EcHS_A3824) or (EcHS_A4631) or (EcHS_A0809).
- 3-phospho-D-glycerate + ATP <=> ADP + 3-phospho-D-glyceroyl phosphate in the cytosol. phosphoglycerate kinase, encoded by EcHS_A3084.
- D-glyceraldehyde 3-phosphate + phosphate + NAD+ <=> 3-phospho-D-glyceroyl phosphate + NADH + H+ in the cytosol. glyceraldehyde-3-phosphate dehydrogenase (phosphorylating), encoded by (EcHS_A1499) or (EcHS_A1864).
- β-D-fructose 1,6-bisphosphate <=> glycerone phosphate + D-glyceraldehyde 3-phosphate in the cytosol. fructose-bisphosphate aldolase, class II family, encoded by (EcHS_A3083) or (EcHS_A2233) or (EcHS_A1857).
- D-glyceraldehyde 3-phosphate <=> glycerone phosphate in the cytosol. triosephosphate isomerase, encoded by EcHS_A4150.
- β-D-fructose 1,6-bisphosphate + H2O => phosphate + β-D-fructofuranose 6-phosphate in the cytosol. fructose-1,6-bisphosphatase, encoded by (EcHS_A4485) or (EcHS_A4156) or (EcHS_A3088) or (EcHS_A0820).
- D-glucopyranose 6-phosphate <=> β-D-fructofuranose 6-phosphate in the cytosol. glucose-6-phosphate isomerase, encoded by EcHS_A4264.
- (S)-malate + NAD+ <=> oxaloacetate + NADH + H+ in the cytosol. malate dehydrogenase (oxaloacetate-decarboxylating), encoded by (EcHS_A3425) or (EcHS_A1564) or (EcHS_A2349) or (EcHS_A0856) or (EcHS_A3779).
- oxaloacetate + ATP => ADP + CO2 + phosphoenolpyruvate in the cytosol. phosphoenolpyruvate carboxykinase (ATP), encoded by EcHS_A3600.
- NADP+ + (S)-malate => CO2 + NADPH + pyruvate in the cytosol. malate dehydrogenase (oxaloacetate-decarboxylating) (NADP(+)), encoded by EcHS_A2592.

Subsystem: gluconeogenesis I